Andres (Talon-Jost/SynCom): heme degradation I
Organism: an organism or community that the file does not name
20 reactions.

1. UDPglucuronate beta-D-glucuronosyltransferase(acceptor-unspecific), EC 2.4.1.17
   UDPglucuronate + Estrone <-> UDP + Estrone glucuronide  (cytosol)

2. UDPglucuronate beta-D-glucuronosyltransferase(acceptor-unspecific), EC 2.4.1.17
   2 H+ + 2 UDPglucuronate + Bilirubin -> 2 UDP + Bilirubin-bisglucuronoside  (cytosol)

3. UDPglucuronate beta-D-glucuronosyltransferase(acceptor-unspecific), EC 2.4.1.17
   UDPglucuronate + Androsterone <-> UDP + Androsterone glucuronide  (cytosol)

4. 17beta-hydroxysteroid UDP-glucuronosyltransferase, EC 2.4.1.17
   UDPglucuronate + Testosterone <-> UDP + Testosterone glucuronide  (cytosol)

5. rxn02078, EC 2.4.1.17
   H+ + UDPglucuronate + Tretin M -> UDP + Retinoyl glucuronide  (cytosol)

6. UDPglucuronate beta-D-glucuronosyltransferase(acceptor-unspecific), EC 2.4.1.17
   UDPglucuronate + Estradiol <-> UDP + Estradiol-17beta 3-glucuronide  (cytosol)

7. UDPglucuronate beta-D-glucuronosyltransferase(acceptor-unspecific), EC 2.4.1.17
   UDPglucuronate + Etiocholan-3alpha-ol-17-one <-> UDP + Etiocholan-3alpha-ol-17-one 3-glucuronide  (cytosol)

8. UDPglucuronate beta-D-glucuronosyltransferase(acceptor-unspecific), EC 2.4.1.17
   UDPglucuronate + 2-Methoxyestrone <-> UDP + 2-Methoxyestrone 3-glucuronide  (cytosol)

9. UDPglucuronate beta-D-glucuronosyltransferase(acceptor-unspecific), EC 2.4.1.17
   UDPglucuronate + 2-Methoxyestradiol-17beta <-> UDP + 2-Methoxy-estradiol-17beta 3-glucuronide  (cytosol)

10. UDPglucuronate beta-D-glucuronosyltransferase(acceptor-unspecific), EC 2.4.1.17
   UDPglucuronate + Estriol <-> UDP + 16-Glucuronide-estriol  (cytosol)

11. UDP-glucuronate beta-D-glucuronosyltransferase, EC 2.4.1.17
   UDPglucuronate + Trichloroethanol <-> UDP + Urochloralic acid  (cytosol)

12. rxn11787, EC 2.4.1.17
   UDPglucuronate + SN-38 <-> UDP + SN-38G  (cytosol)

13. rxn11789, EC 2.4.1.17
   UDPglucuronate + Codeine <-> UDP + Codeine-6-glucuronide  (cytosol)

14. rxn11790, EC 2.4.1.17
   UDPglucuronate + Morphine <-> UDP + Morphine-3-glucuronide  (cytosol)

15. rxn11791, EC 2.4.1.17
   UDPglucuronate + Morphine <-> UDP + Morphine-6-glucuronide  (cytosol)

16. UDPglucuronate beta-D-glucuronosyltransferase (acceptor-unspecific), EC 2.4.1.17
   UDPglucuronate + ROH <-> UDP + Glucuronide  (cytosol)

17. UDP-glucuronate glucuronohydrolase, EC 2.4.1.17
   H2O + UDPglucuronate -> UDP + Glucuronate  (cytosol)

18. UDP-glucuronate glucuronohydrolase, EC 2.4.1.17
   H2O + UDPglucuronate -> UDP + beta-D-Glucuronic acid  (cytosol)

19. R09426, EC 2.4.1.17
   UDPglucuronate + 4-(Methylnitrosamino)-1-(3-pyridyl)-1-butanol <-> UDP + 4-(Methylnitrosamino)-1-(3-pyridyl)-1-butanol glucuronide  (cytosol)

20. R09427, EC 2.4.1.17
   H+ + UDPglucuronate + 4-(Methylnitrosamino)-1-(3-pyridyl)-1-butanol <-> UDP + NNAL-N-glucuronide  (cytosol)